Path2Models BMID000000142751: Tyrosine metabolism
Organism: Bacillus subtilis subsp. subtilis str. BSP1
15 reactions and 7 genes.
The model assigns no subsystems; reactions are grouped by the KEGG pathway of their KEGG reaction, so a group may be only a fragment of its pathway. Arrows are two-way because the pipeline did not curate directions.

1. Succinate-semialdehyde:NADP+ oxidoreductase (MNXR4910_i), EC 1.2.1.16, 1.2.1.79
   2 H(+) + succinate(2-) + NADPH <-> 4-oxobutanoate + H2O + NADP(+)  (intracellular)
   Genes: A7A1_3087
   KEGG R00714

2. Succinate-semialdehyde:NAD+ oxidoreductase (MNXR4909_i), EC 1.2.1.16, 1.2.1.24
   2 H(+) + NADH(2-) + succinate(2-) <-> 4-oxobutanoate + H2O + NAD(+)  (intracellular)
   Genes: A7A1_3087
   KEGG R00713

3. 3,4-dihydroxyphenylethyleneglycol:NAD+ oxidoreductase (MNXR111_i), EC 1.1.1.1
   3,4-dihydroxyphenylethyleneglycol + NAD(+) <-> H(+) + NADH(2-) + 3,4-dihydroxymandelaldehyde  (intracellular)
   Genes: A7A1_0338
   KEGG R04880

4. 4-[(1R)-2-Amino-1-hydroxyethyl]-1,2-benzenediol:oxygen oxidoreductase(deaminating)(flavin-containing) (MNXR54918_i), EC 1.4.3.4
   H(+) + H2O + dioxygen + noradrenaline <-> H(+) + NH4(+) + 3,4-dihydroxymandelaldehyde + hydrogen peroxide  (intracellular)
   Genes: A7A1_2773
   KEGG R02532

5. 4-[(1R)-1-Hydroxy-2-(methylamino)ethyl]-1,2-benzenediol:oxygen oxidoreductase(deaminating)(flavin-containing) (MNXR54917_i), EC 1.4.3.4
   H2O + R-adrenaline + dioxygen <-> 3,4-dihydroxymandelaldehyde + hydrogen peroxide + methylammonium  (intracellular)
   Genes: A7A1_2773
   KEGG R02919

6. L-Metanephrine:oxygen oxidoreductase (deaminating) (flavin-containing) (MNXR56292_i), EC 1.4.3.4
   H(+) + H2O + dioxygen + Metanephrine <-> H(+) + 3-methoxy-4-hydroxyphenylglycolaldehyde + hydrogen peroxide + methylammonium  (intracellular)
   Genes: A7A1_2773
   KEGG R04894

7. L-Normetanephrine:oxygen oxidoreductase (deaminating) (copper-containing) (MNXR55694_i), EC 1.4.3.4
   H2O + dioxygen + L-Normetanephrine <-> NH4(+) + 3-methoxy-4-hydroxyphenylglycolaldehyde + hydrogen peroxide  (intracellular)
   Genes: A7A1_2773
   KEGG R04893

8. 4-(2-Aminoethyl)-1,2-benzenediol:oxygen oxidoreductase(deaminating)(flavin-containing) (MNXR222_i), EC 1.4.3.21, 1.4.3.4, 1.4.3.6, 1.4.9.2
   H2O + dopamine + dioxygen <-> 3,4-dihydroxyphenylacetaldehyde + NH4(+) + hydrogen peroxide  (intracellular)
   Genes: A7A1_2773
   KEGG R04300

9. 3-Methoxytyramine:oxygen oxidoreductase (deaminating) (copper-containing) (MNXR179_i), EC 1.4.3.4
   H2O + 3-methoxytyramine + dioxygen <-> NH4(+) + hydrogen peroxide + (4-hydroxy-3-methoxyphenyl)acetaldehyde  (intracellular)
   Genes: A7A1_2773
   KEGG R04890

10. Tyramine:oxygen oxidoreductase(deaminating)(flavin-containing) (MNXR5174_i), EC 1.4.3.21, 1.4.3.22, 1.4.3.4, 1.4.3.6, 1.4.9.2
   H2O + dioxygen + tyramine <-> NH4(+) + hydrogen peroxide + (4-hydroxyphenyl)acetaldehyde  (intracellular)
   Genes: A7A1_2773
   KEGG R02382

11. L-Tyrosine:oxygen oxidoreductase (deaminating) (MNXR14134_i), EC 1.4.3.2
   H(+) + H2O + dioxygen + L-tyrosine zwitterion <-> H(+) + NH4(+) + 3-(4-hydroxyphenyl)pyruvate + hydrogen peroxide  (intracellular)
   Genes: A7A1_2926 or A7A1_2951 or A7A1_3770
   KEGG R00729

12. L-tyrosine:2-oxoglutarate aminotransferase (MNXR32524_i), EC 2.6.1.1, 2.6.1.5, 2.6.1.57, 2.6.1.9
   2-oxoglutarate + L-tyrosine zwitterion <-> 3-(4-hydroxyphenyl)pyruvate + L-glutamate  (intracellular)
   Genes: A7A1_2926 or A7A1_3770 or A7A1_2951
   KEGG R00734

13. L-tyrosine:pyruvate aminotransferase (MNXR18726_i), EC 2.6.1.58
   pyruvate + L-tyrosine zwitterion <-> 3-(4-hydroxyphenyl)pyruvate + L-alanine zwitterion  (intracellular)
   Genes: A7A1_2926 or A7A1_2951 or A7A1_3770
   KEGG R09254

14. 4-hydroxyphenylacetate,NADH:oxygen oxidoreductase (3-hydroxylating) (MNXR10295_i), EC 1.14.14.9
   H2O + (3,4-dihydroxyphenyl)acetate + NAD(+) <-> H(+) + NADH(2-) + dioxygen + 4-hydroxyphenylacetate  (intracellular)
   Genes: A7A1_2448
   KEGG R02698

15. 3-Hydroxyphenylacetate,NADH:oxygen oxidoreductase (3-hydroxylating) (MNXR15304_i), EC 1.14.14.9
   H2O + (3,4-dihydroxyphenyl)acetate + NAD(+) <-> H(+) + NADH(2-) + 3-hydroxyphenylacetate + dioxygen  (intracellular)
   Genes: A7A1_2448
   KEGG R03299